AGORA 1.03 Staphylococcus epidermidis ATCC 12228: Histidine metabolism
Organism: Staphylococcus epidermidis ATCC 12228
13 reactions and 15 genes.

1. ATP phosphoribosyltransferase (ATPPRT), EC 2.4.2.17
   ATP + 5-Phospho-alpha-D-ribose 1-diphosphate => Diphosphate + 1-(5-Phosphoribosyl)-ATP  (cytosol)
   Genes: 176280.1.peg.270 or 176280.1.peg.271 or 176280.1.peg.275

2. phosphoribosyl-ATP pyrophosphatase (PRATPP), EC 3.6.1.31
   H2O + 1-(5-Phosphoribosyl)-ATP => H+ + Diphosphate + 1-(5-Phosphoribosyl)-AMP  (cytosol)
   Genes: g.165.peg.1169 and g.165.peg.1169

3. phosphoribosyl-AMP cyclohydrolase (PRAMPC), EC 3.5.4.19
   H2O + 1-(5-Phosphoribosyl)-AMP => 1-(5-Phosphoribosyl)-5-[(5-phosphoribosylamino)methylideneamino]imidazole-4-carboxamide  (cytosol)
   Genes: g.165.peg.1169 and g.165.peg.1169

4. 1-(5-phosphoribosyl)-5-[(5-phosphoribosylamino)methylideneamino)imidazole-4-carboxamide isomerase (PRMICI), EC 5.3.1.16
   1-(5-Phosphoribosyl)-5-[(5-phosphoribosylamino)methylideneamino]imidazole-4-carboxamide <=> 5-[(5-phospho-1-deoxyribulos-1-ylamino)methylideneamino]-1-(5-phosphoribosyl)imidazole-4-carboxamide  (cytosol)
   Genes: g.165.peg.1324

5. Imidazole-glycerol-3-phosphate synthase (IG3PS), EC 2.4.2.-, 4.1.3.-, 4.3.2.
   L-glutamine + 5-[(5-phospho-1-deoxyribulos-1-ylamino)methylideneamino]-1-(5-phosphoribosyl)imidazole-4-carboxamide => 5-Amino-1-(5-Phospho-D-ribosyl)imidazole-4-carboxamide + D-erythro-1-(Imidazol-4-yl)glycerol 3-phosphate + L-glutamate(1-) + H+  (cytosol)
   Genes: 176280.1.peg.274

6. imidazoleglycerol-phosphate dehydratase (IGPDH), EC 4.2.1.19
   D-erythro-1-(Imidazol-4-yl)glycerol 3-phosphate => H2O + 3-(Imidazol-4-yl)-2-oxopropyl phosphate  (cytosol)
   Genes: 176280.1.peg.273

7. Histidinol-phosphate aminotransferase (EC 2.6.1.9) (HSTPTr)
   2-Oxoglutarate + L-Histidinol phosphate <=> L-glutamate(1-) + 3-(Imidazol-4-yl)-2-oxopropyl phosphate  (cytosol)
   Genes: 176280.1.peg.504

8. formimidoylglutamase (FGLU), EC 3.5.3.8
   N-Formimidoyl-L-glutamate + H2O + H+ => Formamide + L-glutamate(1-)  (cytosol)
   Genes: g.165.peg.562 or g.165.peg.2088

9. histidinol-phosphatase (HISTP), EC 3.1.3.15
   H2O + L-Histidinol phosphate => L-Histidinol + phosphate  (cytosol)

10. histidinol dehydrogenase (HISTD), EC 1.1.1.23
   H2O + L-Histidinol + 2 NAD+ => 3 H+ + L-histidine + 2 NADH  (cytosol)
   Genes: 176280.1.peg.272 or 176280.1.peg.277

11. L-histidinol:NAD+ oxidoreductase (HISTDOX)
   L-Histidinol + NAD+ <=> H+ + L-Histidinal + NADH  (cytosol)
   Genes: g.165.peg.1667 or g.165.peg.1667

12. L-histidinal:NAD+ oxidoreductase (HISTLOX)
   H2O + L-Histidinal + NAD+ => 2 H+ + L-histidine + NADH  (cytosol)
   Genes: g.165.peg.1667 or g.165.peg.1667

13. Imidazole Acetaldeyde Dehydrogenase (IMACTD), EC 1.2.1.3
   H2O + imidazole-4-acetaldehyde + NAD+ => 2 H+ + imidazol-4-ylacetate + NADH  (cytosol)
   Genes: g.165.peg.293 or g.165.peg.604

Genes: 176280.1.peg.270, 176280.1.peg.271, 176280.1.peg.275, g.165.peg.562, g.165.peg.2088, 176280.1.peg.272, 176280.1.peg.277, g.165.peg.1667, 176280.1.peg.504, 176280.1.peg.274, 176280.1.peg.273, g.165.peg.293, g.165.peg.604, g.165.peg.1169, g.165.peg.1324